Listeria_monocytogenes_FSL_J1-194_SEED_model (yw595/SEED): Reactions with no subsystem (part 4 of 4)
Organism: Listeria monocytogenes
573 reactions and 421 genes.

- Acetyl-CoA + Spermidine -> CoA + H+ + N1-Acetylspermidine in the cytosol. Spermidine acetyltransferase (EC 2.3.1.57), encoded by peg.3208.
- Acetyl-CoA + Spermidine -> CoA + H+ + N8-Acetylspermidine in the cytosol. Spermidine acetyltransferase (N8) (EC 2.3.1.57), encoded by peg.3208.
- Mn2+ [extracellular] + H+ [extracellular] -> Mn2+ [cytosol] + H+ [cytosol]. manganese transport in via proton symport (EC 2.A.55.-.-), encoded by (peg.1316) or (peg.1317).
- Formate [extracellular] + H+ [extracellular] <-> Formate [cytosol] + H+ [cytosol]. formate transport in via proton symport, encoded by (peg.270) or (peg.669) or (peg.670).
- NAD + Formate -> NADH + CO2 in the cytosol. Formate:NAD+ oxidoreductase (EC 1.2.1.2), encoded by (peg.2870) or (peg.2872).
- H2O [cytosol] + ATP [cytosol] + Gly-Leu [extracellular] -> ADP [cytosol] + Phosphate [cytosol] + Gly-Leu [cytosol]. Gly-Leu ABC transporters (EC 3.A.1.5.-), encoded by (peg.2170) or (peg.2171) or (peg.2172) or (peg.2375) or (peg.2376) or (peg.2377) or (peg.2378) or (peg.2379) or (peg.2380) or (peg.2381) or (peg.2851) or (peg.2852) or (peg.3319) or (peg.3320) or (peg.3321) or (peg.3335) or (peg.3579) or (peg.3580).
- 2 O2- -> O2 + H2O2 in the cytosol. Superoxide:superoxide oxidoreductase (EC 1.15.1.1), encoded by peg.1338.
- H2O [cytosol] + ATP [cytosol] + Mn2+ [extracellular] -> ADP [cytosol] + Phosphate [cytosol] + Mn2+ [cytosol] + H+ [cytosol]. Manganese-ABC transport (EC 3.6.3.35, 3.A.1.15.-, 7.2.2.c), encoded by (peg.1859 and peg.1861 and peg.1862) or (peg.1859 and peg.1861 and peg.1863) or (peg.1860 and peg.1861 and peg.1862) or (peg.1860 and peg.1861 and peg.1863).
- H2O [cytosol] + ATP [cytosol] + Molybdate [extracellular] -> ADP [cytosol] + Phosphate [cytosol] + H+ [cytosol] + Molybdate [cytosol]. molybdate transport via ABC system (EC 3.6.3.29, 3.A.1.8.-), encoded by (peg.836) or (peg.837 and peg.838) or (peg.837 and peg.839).
- H2O [cytosol] + ATP [cytosol] + Pb [cytosol] -> ADP [cytosol] + Phosphate [cytosol] + H+ [cytosol] + Pb [extracellular]. Lead (Pb+2) ABC transporter, encoded by (peg.1867) or (peg.336) or (peg.3490) or (peg.3491) or (peg.3492) or (peg.3498).
- ATP + Cytidine <-> ADP + CMP in the cytosol. ATP:cytidine 5'-phosphotransferase (EC 2.7.1.48), encoded by peg.1412.
- Co2+ [extracellular] -> Co2+ [cytosol]. cobalt transport in/out via permease (no H+), encoded by (peg.343 and peg.3667 and peg.859) or (peg.343 and peg.3667 and peg.860).
- H+ [extracellular] + Aminoethanol [extracellular] -> H+ [cytosol] + Aminoethanol [cytosol]. ethanolamine transport in/out via proton symport (EC 2.A.3.5.-), encoded by peg.987.
- H2O [cytosol] + ATP [cytosol] + ala-L-asp-L [extracellular] -> ADP [cytosol] + Phosphate [cytosol] + H+ [cytosol] + ala-L-asp-L [cytosol]. Dipeptide transport via ABC system (ala-asp) (EC 3.6.3.23, 3.A.1.5.-), encoded by (peg.2170) or (peg.2171) or (peg.2172) or (peg.2375) or (peg.2376) or (peg.2377) or (peg.2378) or (peg.2379) or (peg.2380) or (peg.2381) or (peg.2851) or (peg.2852) or (peg.3319) or (peg.3320) or (peg.3321) or (peg.3335) or (peg.3579) or (peg.3580).
- 24 UDP-N-acetylglucosamine + Isohexadecanoyllipoteichoic acid (n=24), linked, unsubstituted <-> 24 UDP + Isohexadecanoyllipoteichoic acid (n=24), linked, N-acetyl-D-glucosamine in the cytosol. isohexadecanoyl-lipoteichoic acid synthesis (n=24), linked, N-acetylglucosamine substituted (EC 2.7.8.-), encoded by (peg.2775) or (peg.732).
- ATP + Nicotinamide ribonucleotide <-> NAD + PPi in the cytosol. ATP:nicotinamide-nucleotide adenylyltransferase (EC 2.7.7.18), encoded by peg.1397.
- NAD + Dihydrolipolprotein <-> NADH + H+ + Lipoylprotein in the cytosol. dihydrolipoylprotein:NAD+ oxidoreductase (EC 1.8.1.4), encoded by (peg.1221 and peg.1222 and peg.2658) or (peg.1221 and peg.1223 and peg.2658) or (peg.2658).
- L-Lysine [extracellular] + H+ [extracellular] -> L-Lysine [cytosol] + H+ [cytosol]. L-lysine reversible transport via proton symport, encoded by (peg.515) or (peg.516).
- NADH + FMN + H+ -> NAD + FMNH2 in the cytosol. FMNH2:NAD+ oxidoreductase (EC 1.5.1.29), encoded by peg.2573.
- NADP + 2 GSH <-> NADPH + H+ + Oxidized glutathione in the cytosol. glutathione:NADP+ oxidoreductase (EC 1.8.1.7), encoded by peg.663.
- H+ [extracellular] + K+ [cytosol] <-> H+ [cytosol] + K+ [extracellular]. potassium transport out via proton antiport (EC 2.A.37.-.-), encoded by (peg.814) or (peg.815).
- NADP + Glycerate <-> NADPH + H+ + Tartronate semialdehyde in the cytosol. (R)-Glycerate:NADP+ oxidoreductase (EC 1.1.1.60), encoded by peg.790.
- H2O [cytosol] + ATP [cytosol] + Maltohexaose [extracellular] -> ADP [cytosol] + Phosphate [cytosol] + H+ [cytosol] + Maltohexaose [cytosol]. maltohexaose transport via ABC system, encoded by (peg.1717) or (peg.2273) or (peg.2274) or (peg.2275) or (peg.3549) or (peg.3550) or (peg.3551) or (peg.3552).
- H+ [extracellular] + D-Alanine [extracellular] <-> H+ [cytosol] + D-Alanine [cytosol]. D-alanine transport in via proton symport (EC 2.A.3.1.-), encoded by (peg.498) or (peg.499).
- 24 ATP + 24 D-Alanine + Stearoyllipoteichoic acid (n=24), linked, unsubstituted -> 24 PPi + 24 AMP + Stearoyllipoteichoic acid (n=24), linked, D-alanine substituted in the cytosol. stearoyl-lipoteichoic acid synthesis (n=24), unlinked, D-alanine substituted, encoded by peg.747.
- 24 ATP + 24 D-Alanine + Isopentadecanoyllipoteichoic acid (n=24), linked, unsubstituted -> 24 PPi + 24 AMP + Isopentadecanoyllipoteichoic acid (n=24), linked, D-alanine substituted in the cytosol. isopentadecanoyl-lipoteichoic acid synthesis (n=24), unlinked, D-alanine substituted, encoded by peg.747.
- 24 ATP + 24 D-Alanine + Isoheptadecanoyllipoteichoic acid (n=24), linked, unsubstituted -> 24 PPi + 24 AMP + Isoheptadecanoyllipoteichoic acid (n=24), linked, D-alanine substituted in the cytosol. isoheptadecanoyl-lipoteichoic acid synthesis (n=24), unlinked, D-alanine substituted, encoded by peg.747.
- 24 ATP + 24 D-Alanine + Palmitoyllipoteichoic acid (n=24), linked, unsubstituted -> 24 PPi + 24 AMP + Palmitoyllipoteichoic acid (n=24), linked, D-alanine substituted in the cytosol. palmitoyl-lipoteichoic acid synthesis (n=24), unlinked, D-alanine substituted, encoded by peg.747.
- 24 ATP + 24 D-Alanine + Isohexadecanoyllipoteichoic acid (n=24), linked, unsubstituted -> 24 PPi + 24 AMP + Isohexadecanoyllipoteichoic acid (n=24), linked, D-alanine substituted in the cytosol. isohexadecanoyl-lipoteichoic acid synthesis (n=24), unlinked, D-alanine substituted, encoded by peg.747.
- 24 ATP + 24 D-Alanine + Myristoyllipoteichoic acid (n=24), linked, unsubstituted -> 24 PPi + 24 AMP + 2 H+ + Myristoyllipoteichoic acid (n=24), linked, D-alanine substituted in the cytosol. myristoyl-lipoteichoic acid synthesis (n=24), unlinked, D-alanine substituted, encoded by peg.747.
- 24 ATP + 24 D-Alanine + Anteisoheptadecanoyllipoteichoic acid (n=24), linked, unsubstituted -> 24 PPi + 24 AMP + Anteisoheptadecanoyllipoteichoic acid (n=24), linked, D-alanine substituted in the cytosol. anteisoheptadecanoyl-lipoteichoic acid synthesis (n=24), unlinked, D-alanine substituted, encoded by peg.747.
- 24 ATP + 24 D-Alanine + Isotetradecanoyllipoteichoic acid (n=24), linked, unsubstituted -> 24 PPi + 24 AMP + Isotetradecanoyllipoteichoic acid (n=24), linked, D-alanine substituted in the cytosol. isotetradecanoyl-lipoteichoic acid synthesis (n=24), unlinked, D-alanine substituted, encoded by peg.747.
- 24 ATP + H+ + 24 D-Alanine + Anteisopentadecanoyllipoteichoic acid (n=24), linked, unsubstituted -> 24 PPi + 24 AMP + Anteisopentadecanoyllipoteichoic acid (n=24), linked, D-alanine substituted in the cytosol. anteisopentadecanoyl-lipoteichoic acid synthesis (n=24), unlinked, D-alanine substituted, encoded by peg.747.
- ATP + 2 D-Alanine -> ADP + Phosphate + H+ + Ala-Ala in the cytosol. D-AlanineD-Alanine ligase (ADP-forming) (EC 6.3.2.4), encoded by peg.592.
- ATP + Ala-Ala + UDP-N-acetylmuramoyl-L-alanyl-D-gamma-glutamyl-meso-2-6-diaminopimelate -> ADP + Phosphate + H+ + UDP-N-acetylmuramoyl-L-alanyl-D-glutamyl-6-carboxy-L-lysyl-D-alanyl- D-alanine in the cytosol. UDP-N-acetylmuramoyl-L-alanyl-D-glutamyl-meso-2,6- (EC 6.3.2.15), encoded by peg.593.
- H2O [cytosol] + ATP [cytosol] + Cys-Gly [extracellular] -> ADP [cytosol] + Phosphate [cytosol] + H+ [cytosol] + Cys-Gly [cytosol]. Dipeptide transport via ABC system (cgly) (EC 3.6.3.23, 3.A.1.5.-), encoded by (peg.2170) or (peg.2171) or (peg.2172) or (peg.2375) or (peg.2376) or (peg.2377) or (peg.2378) or (peg.2379) or (peg.2380) or (peg.2381) or (peg.2851) or (peg.2852) or (peg.3319) or (peg.3320) or (peg.3321) or (peg.3335) or (peg.3579) or (peg.3580).
- H2O [cytosol] + ATP [cytosol] + Maltose [extracellular] -> ADP [cytosol] + Phosphate [cytosol] + H+ [cytosol] + Maltose [cytosol]. Maltose-ABC transport (EC 3.6.3.18, 3.6.3.19, 3.A.1.1.-), encoded by (peg.1717 and peg.2274 and peg.2275) or (peg.1717 and peg.2274 and peg.3549) or (peg.1717 and peg.2275 and peg.3550) or (peg.1717 and peg.2275 and peg.3551) or (peg.1717 and peg.3549 and peg.3550) or (peg.1717 and peg.3549 and peg.3551) or (peg.2273 and peg.2274 and peg.2275) or (peg.2273 and peg.2274 and peg.3549) or (peg.2273 and peg.2275 and peg.3550) or (peg.2273 and peg.2275 and peg.3551) or (peg.2273 and peg.3549 and peg.3550) or (peg.2273 and peg.3549 and peg.3551) or (peg.2274 and peg.2275 and peg.3552) or (peg.2274 and peg.3549 and peg.3552) or (peg.2275 and peg.3550 and peg.3552) or (peg.2275 and peg.3551 and peg.3552) or (peg.3549 and peg.3550 and peg.3552) or (peg.3549 and peg.3551 and peg.3552) or (peg.3593) or (peg.597 and peg.598).
- H2O [cytosol] + ATP [cytosol] + L-Proline [extracellular] -> ADP [cytosol] + Phosphate [cytosol] + H+ [cytosol] + L-Proline [cytosol]. L-Proline-ABC transport (EC 3.6.3.22), encoded by (peg.1312) or (peg.3502) or (peg.803) or (peg.804).
- H2O [cytosol] + ATP [cytosol] + Gly-Phe [extracellular] -> ADP [cytosol] + Phosphate [cytosol] + Gly-Phe [cytosol]. Gly-Phe ABC transporters (EC 3.A.1.5.-), encoded by (peg.2170) or (peg.2171) or (peg.2172) or (peg.2375) or (peg.2376) or (peg.2377) or (peg.2378) or (peg.2379) or (peg.2380) or (peg.2381) or (peg.2851) or (peg.2852) or (peg.3319) or (peg.3320) or (peg.3321) or (peg.3335) or (peg.3579) or (peg.3580).
- 0.5 O2 [cytosol] + 4 H+ [cytosol] + mql7 [cytosol] -> H2O [cytosol] + 4 H+ [extracellular] + Menaquinone 7 [cytosol]. menauinol oxidase (7:2 protons), encoded by peg.3215 and peg.3216 and peg.3217 and peg.3218 and peg.3219.
- H2O [cytosol] + ATP [cytosol] + Choline [extracellular] -> ADP [cytosol] + Phosphate [cytosol] + H+ [cytosol] + Choline [cytosol]. Choline-ABC transport, encoded by peg.1321 and peg.1322 and peg.1323.
- Arsenate [cytosol] -> Arsenate [extracellular]. Arsenate transporter, encoded by peg.1151.
- 24 UDP-N-acetylglucosamine + Palmitoyllipoteichoic acid (n=24), linked, unsubstituted <-> 24 UDP + Palmitoyllipoteichoic acid (n=24), linked, N-acetyl-D-glucosamine in the cytosol. palmitoyl-lipoteichoic acid synthesis (n=24), linked, N-acetylglucosamine substituted (EC 2.7.8.-), encoded by (peg.2775) or (peg.732).
- 24 UDP-N-acetylglucosamine + Myristoyllipoteichoic acid (n=24), linked, unsubstituted <-> 24 UDP + Myristoyllipoteichoic acid (n=24), linked, N-acetyl-D-glucosamine in the cytosol. myristoyl-lipoteichoic acid synthesis (n=24), linked, N-acetylglucosamine substituted (EC 2.7.8.-), encoded by (peg.2775) or (peg.732).
- H2O [cytosol] + ATP [cytosol] + crotonobetaine [extracellular] -> ADP [cytosol] + Phosphate [cytosol] + H+ [cytosol] + crotonobetaine [cytosol]. Crotono-betaine ABC transport, encoded by (peg.1313 and peg.801) or (peg.1313 and peg.802) or (peg.801 and peg.805) or (peg.802 and peg.805).
- H2O [cytosol] + ATP [cytosol] + Choline sulfate [extracellular] -> ADP [cytosol] + Phosphate [cytosol] + H+ [cytosol] + Choline sulfate [cytosol]. Choline ABC transport, encoded by peg.1321 and peg.1322 and peg.1323.
- H2O + DKDI -> H+ + DKH in the cytosol. rxn03931 (EC 3.7.1.-), encoded by (peg.24) or (peg.25).
- H2O [cytosol] + ATP [cytosol] + Putrescine [extracellular] -> ADP [cytosol] + Phosphate [cytosol] + H+ [cytosol] + Putrescine [cytosol]. Putrescine-ABC transport (EC 3.6.3.31), encoded by (peg.527 and peg.530 and peg.533) or (peg.527 and peg.530 and peg.534) or (peg.527 and peg.531 and peg.532 and peg.533) or (peg.527 and peg.531 and peg.532 and peg.534) or (peg.528 and peg.530 and peg.533) or (peg.528 and peg.530 and peg.534) or (peg.528 and peg.531 and peg.532 and peg.533) or (peg.528 and peg.531 and peg.532 and peg.534) or (peg.529 and peg.530 and peg.533) or (peg.529 and peg.530 and peg.534) or (peg.529 and peg.531 and peg.532 and peg.533) or (peg.529 and peg.531 and peg.532 and peg.534).
- H2O [cytosol] + ATP [cytosol] + Vitamin B12r [extracellular] -> ADP [cytosol] + Phosphate [cytosol] + H+ [cytosol] + Vitamin B12r [cytosol]. Cobalamin uptake in via ABC transport (EC 3.6.3.33), encoded by peg.872.
- 2-Hydroxymuconate <-> 4-Oxalocrotonate in the cytosol. 4-oxalocrotonate tautomerase (EC 5.3.2.-), encoded by peg.2846.
- O2 + S-Dihydroorotate -> H2O2 + Orotate in the cytosol. (S)-Dihydroorotate:oxygen oxidoreductase (EC 1.3.3.1), encoded by (peg.1843 and peg.1845) or (peg.1844 and peg.1845).
- Isopentenyldiphosphate + Farnesyldiphosphate -> PPi + Geranylgeranyl diphosphate in the cytosol. trans,trans-Farnesyl-diphosphate:isopentenyl-diphosphate (EC 2.5.1.29), encoded by (peg.1965) or (peg.1967) or (peg.2935) or (peg.2936).
- Isopentenyldiphosphate + Geranylgeranyl diphosphate -> PPi + pendp in the cytosol. GGTT (EC 2.5.1.81), encoded by (peg.1965) or (peg.1967) or (peg.2935) or (peg.2936).
- Isopentenyldiphosphate + pendp -> PPi + all-trans-Hexaprenyl diphosphate in the cytosol. PPTT (EC 2.5.1.33), encoded by (peg.1965) or (peg.1967) or (peg.2935) or (peg.2936).
- Isopentenyldiphosphate + all-trans-Hexaprenyl diphosphate -> PPi + all-trans-Heptaprenyl diphosphate in the cytosol. trans-hexaprenyltranstransferase (EC 2.5.1.30), encoded by (peg.1965 and peg.1967) or (peg.1965 and peg.2935) or (peg.1967 and peg.2936) or (peg.2935 and peg.2936).
- Isopentenyldiphosphate + all-trans-Heptaprenyl diphosphate -> PPi + Farnesylfarnesylgeraniol in the cytosol. rxn12008 (EC 2.5.1.-), encoded by INITIALGAPFILLING.
- H+ + 1-4-Dihydroxy-2-naphthoate + Farnesylfarnesylgeraniol -> CO2 + PPi + 2-Demethylmenaquinol 8 in the cytosol. 1,4-dihydroxy-2-naphthoate octaprenyltransferase (EC 2.5.1.74), encoded by peg.1655.
- 4-Hydroxybenzoate + Farnesylfarnesylgeraniol -> PPi + 3-Octaprenyl-4-hydroxybenzoate in the cytosol. Hydroxybenzoate octaprenyltransferase (EC 2.5.1.-), encoded by INITIALGAPFILLING.
- H+ + 3-Octaprenyl-4-hydroxybenzoate -> CO2 + 2-Octaprenylphenol in the cytosol. Octaprenyl-hydroxybenzoate decarboxylase (EC 4.1.1.-), encoded by INITIALGAPFILLING.
- NADPH + O2 + H+ + 2-Octaprenylphenol -> H2O + NADP + 2-Octaprenyl-6-hydroxyphenol in the cytosol. rxn03394 (EC 1.14.13.-), encoded by GAPFILLING.
- H2O [cytosol] + ATP [cytosol] + ala-L-Thr-L [extracellular] -> ADP [cytosol] + Phosphate [cytosol] + H+ [cytosol] + ala-L-Thr-L [cytosol]. Dipeptide transport via ABC system (ala-thr) (EC 3.A.1.5.-), encoded by (peg.2170) or (peg.2171) or (peg.2172) or (peg.2375) or (peg.2376) or (peg.2377) or (peg.2378) or (peg.2379) or (peg.2380) or (peg.2381) or (peg.2851) or (peg.2852) or (peg.3319) or (peg.3320) or (peg.3321) or (peg.3335) or (peg.3579) or (peg.3580).
- AMP + H+ + Triphosphate <-> ADP + PPi in the cytosol. adenylate kinase (Inorganic triphosphate) (EC 2.7.4.3), encoded by peg.2905.
- K+ [extracellular] <-> K+ [cytosol]. Potassium uptake (EC 1.A.1.-.-), encoded by peg.800.
- H2O [cytosol] + ATP [cytosol] + D-Methionine [extracellular] -> ADP [cytosol] + Phosphate [cytosol] + H+ [cytosol] + D-Methionine [cytosol]. D-Methionine-ABC transport (EC 7.4.2.j), encoded by (peg.2651 and peg.2652 and peg.2653) or (peg.2651 and peg.2652 and peg.3599) or (peg.2651 and peg.2652 and peg.3600) or (peg.2651 and peg.2653 and peg.3598) or (peg.2651 and peg.3598 and peg.3599) or (peg.2651 and peg.3598 and peg.3600) or (peg.2652 and peg.2653 and peg.3601) or (peg.2652 and peg.2653 and peg.3602) or (peg.2652 and peg.3599 and peg.3601) or (peg.2652 and peg.3599 and peg.3602) or (peg.2652 and peg.3600 and peg.3601) or (peg.2652 and peg.3600 and peg.3602) or (peg.2653 and peg.3598 and peg.3601) or (peg.2653 and peg.3598 and peg.3602) or (peg.3598 and peg.3599 and peg.3601) or (peg.3598 and peg.3599 and peg.3602) or (peg.3598 and peg.3600 and peg.3601) or (peg.3598 and peg.3600 and peg.3602).
- H2O [cytosol] + ATP [cytosol] + ala-L-glu-L [extracellular] -> ADP [cytosol] + Phosphate [cytosol] + H+ [cytosol] + ala-L-glu-L [cytosol]. Dipeptide transport via ABC system (ala-glu) (EC 3.A.1.5.-), encoded by (peg.2170) or (peg.2171) or (peg.2172) or (peg.2375) or (peg.2376) or (peg.2377) or (peg.2378) or (peg.2379) or (peg.2380) or (peg.2381) or (peg.2851) or (peg.2852) or (peg.3319) or (peg.3320) or (peg.3321) or (peg.3335) or (peg.3579) or (peg.3580).
- H2O [cytosol] + ATP [cytosol] + Gly-Gln [extracellular] -> ADP [cytosol] + Phosphate [cytosol] + H+ [cytosol] + Gly-Gln [cytosol]. Dipeptide transport via ABC system (gly-gln) (EC 3.6.3.23, 3.A.1.5.-), encoded by (peg.2170) or (peg.2171) or (peg.2172) or (peg.2375) or (peg.2376) or (peg.2377) or (peg.2378) or (peg.2379) or (peg.2380) or (peg.2381) or (peg.2851) or (peg.2852) or (peg.3319) or (peg.3320) or (peg.3321) or (peg.3335) or (peg.3579) or (peg.3580).
- H2O [cytosol] + ATP [cytosol] + gly-pro-L [extracellular] -> ADP [cytosol] + Phosphate [cytosol] + H+ [cytosol] + gly-pro-L [cytosol]. Dipeptide transport via ABC system (gly-pro-L) (EC 3.A.1.5.-), encoded by (peg.2170) or (peg.2171) or (peg.2172) or (peg.2375) or (peg.2376) or (peg.2377) or (peg.2378) or (peg.2379) or (peg.2380) or (peg.2381) or (peg.2851) or (peg.2852) or (peg.3319) or (peg.3320) or (peg.3321) or (peg.3335) or (peg.3579) or (peg.3580).
- H2O + gly-pro-L -> Glycine + H+ + L-Proline in the cytosol. aminopeptidase, encoded by (peg.1227) or (peg.1693).
- H+ [extracellular] + Allantoin [extracellular] <-> H+ [cytosol] + Allantoin [cytosol]. allantoin transport in via proton symport, encoded by peg.105.
- H2O [cytosol] + ATP [cytosol] + L-Methionine [extracellular] -> ADP [cytosol] + Phosphate [cytosol] + L-Methionine [cytosol] + H+ [cytosol]. L-Methionine ABC transport (EC 3.6.3.22), encoded by (peg.2651 and peg.2652 and peg.2653) or (peg.2651 and peg.2652 and peg.3599) or (peg.2651 and peg.2652 and peg.3600) or (peg.2651 and peg.2653 and peg.3598) or (peg.2651 and peg.3598 and peg.3599) or (peg.2651 and peg.3598 and peg.3600) or (peg.2652 and peg.2653 and peg.3601) or (peg.2652 and peg.2653 and peg.3602) or (peg.2652 and peg.3599 and peg.3601) or (peg.2652 and peg.3599 and peg.3602) or (peg.2652 and peg.3600 and peg.3601) or (peg.2652 and peg.3600 and peg.3602) or (peg.2653 and peg.3598 and peg.3601) or (peg.2653 and peg.3598 and peg.3602) or (peg.3598 and peg.3599 and peg.3601) or (peg.3598 and peg.3599 and peg.3602) or (peg.3598 and peg.3600 and peg.3601) or (peg.3598 and peg.3600 and peg.3602).
- H2O + Nicotinate ribonucleotide -> Phosphate + H+ + Nicotinate D-ribonucleoside in the cytosol. Nicotinate D-ribonucleotide phosphohydrolase (EC 3.1.3.5), encoded by (peg.2638) or (peg.3628).
- 2 H+ [cytosol] + H2 [cytosol] + Ubiquinone-8 [cytosol] -> 2 H+ [extracellular] + Ubiquinol-8 [cytosol]. hydrogenase (ubiquinone-8: 2 protons) (EC 1.18.99.1), encoded by peg.3030.
- H+ [extracellular] + K+ [extracellular] + Cd2+ [cytosol] <-> H+ [cytosol] + K+ [cytosol] + Cd2+ [extracellular]. cadminum transport out via antiport, encoded by peg.2859.
- 24 UDP-N-acetylglucosamine + Isotetradecanoyllipoteichoic acid (n=24), linked, unsubstituted <-> 24 UDP + Isotetradecanoyllipoteichoic acid (n=24), linked, N-acetyl-D-glucosamine in the cytosol. isotetradecanoyl-lipoteichoic acid synthesis (n=24), linked, N-acetylglucosamine substituted (EC 2.7.8.-), encoded by (peg.2775) or (peg.732).
- H2O + Nicotinamide ribonucleotide -> Phosphate + H+ + N-Ribosylnicotinamide in the cytosol. Nicotinamide ribonucleotide phosphohydrolase (EC 3.1.3.5), encoded by (peg.2638) or (peg.3628).
- ATP + L-Lyxulose <-> ADP + L-Xylulose 1-phosphate in the cytosol. ATP:L-rhamnulose 1-phosphotransferase (EC 2.7.1.5), encoded by peg.3186 and peg.3187.
- H2O [cytosol] + ATP [cytosol] + gly-asn-L [extracellular] -> ADP [cytosol] + Phosphate [cytosol] + H+ [cytosol] + gly-asn-L [cytosol]. Dipeptide transport via ABC system (gly-asn) (EC 3.A.1.5.-), encoded by (peg.2170) or (peg.2171) or (peg.2172) or (peg.2375) or (peg.2376) or (peg.2377) or (peg.2378) or (peg.2379) or (peg.2380) or (peg.2381) or (peg.2851) or (peg.2852) or (peg.3319) or (peg.3320) or (peg.3321) or (peg.3335) or (peg.3579) or (peg.3580).
- H2O + phosphoserine -> Phosphate + L-Serine + H+ in the cytosol. L-O-Phosphoserine phosphohydrolase (EC 3.1.3.3), encoded by peg.650.
- H2O + PPi -> 2 Phosphate + 2 H+ in the cytosol. Pyrophosphate phosphohydrolase (EC 3.6.1.1), encoded by peg.1348.
- 24 UDP-N-acetylglucosamine + Isopentadecanoyllipoteichoic acid (n=24), linked, unsubstituted <-> 24 UDP + Isopentadecanoyllipoteichoic acid (n=24), linked, N-acetyl-D-glucosamine in the cytosol. isopentadecanoyl-lipoteichoic acid synthesis (n=24), linked, N-acetylglucosamine substituted (EC 2.7.8.-), encoded by (peg.2775) or (peg.732).
- 5 H2O + Dextrin -> 6 D-Glucose in the cytosol. Maltodextrin glucosidase (dextrin), encoded by peg.3368.
- Phosphate [cytosol] + H+ [cytosol] -> Phosphate [extracellular] + H+ [extracellular]. PIt6 (EC 2.A.20.-.-), encoded by (peg.2446) or (peg.58).
- H2O [cytosol] + ATP [cytosol] + Cd2+ [cytosol] -> ADP [cytosol] + Phosphate [cytosol] + H+ [cytosol] + Cd2+ [extracellular]. cadmium transport out via ABC system (EC 3.6.3.3, 3.6.3.46, 3.A.3.-.-), encoded by (peg.1867) or (peg.336) or (peg.3490) or (peg.3491) or (peg.3492) or (peg.3498).
- H2O [cytosol] + ATP [cytosol] + Amylotriose [extracellular] -> ADP [cytosol] + Phosphate [cytosol] + H+ [cytosol] + Amylotriose [cytosol]. Maltotriose transport via ABC system (EC 3.6.3.18), encoded by (peg.1717 and peg.2274 and peg.2275) or (peg.1717 and peg.2274 and peg.3549) or (peg.1717 and peg.2275 and peg.3550) or (peg.1717 and peg.2275 and peg.3551) or (peg.1717 and peg.3549 and peg.3550) or (peg.1717 and peg.3549 and peg.3551) or (peg.2273 and peg.2274 and peg.2275) or (peg.2273 and peg.2274 and peg.3549) or (peg.2273 and peg.2275 and peg.3550) or (peg.2273 and peg.2275 and peg.3551) or (peg.2273 and peg.3549 and peg.3550) or (peg.2273 and peg.3549 and peg.3551) or (peg.2274 and peg.2275 and peg.3552) or (peg.2274 and peg.3549 and peg.3552) or (peg.2275 and peg.3550 and peg.3552) or (peg.2275 and peg.3551 and peg.3552) or (peg.3549 and peg.3550 and peg.3552) or (peg.3549 and peg.3551 and peg.3552).
- Succinylbenzoyl-CoA -> CoA + 1-4-Dihydroxy-2-naphthoate in the cytosol. O-Succinylbenzoyl-CoA 1,4-dihydroxy-2-naphthoate-lyase (EC 4.1.3.36), encoded by peg.1651.
- UDP-N-acetylglucosamine + Phosphoenolpyruvate <-> Phosphate + H+ + UDP-N-acetylglucosamine enolpyruvate in the cytosol. Phosphoenolpyruvate:UDP-N-acetyl-D-glucosamine (EC 2.5.1.7), encoded by (peg.2783) or (peg.2829).
- NADPH + H+ + UDP-N-acetylglucosamine enolpyruvate -> NADP + UDP-MurNAc in the cytosol. UDP-N-acetylmuramate:NADP+ oxidoreductase (EC 1.1.1.158, 1.3.1.98), encoded by (peg.1310) or (peg.1311) or (peg.415).
- H+ [extracellular] + Cytosine [extracellular] <-> H+ [cytosol] + Cytosine [cytosol]. cytosine transport in via proton symport, encoded by peg.105.
- H2O [cytosol] + ATP [cytosol] + Ala-Gln [extracellular] -> ADP [cytosol] + Phosphate [cytosol] + H+ [cytosol] + Ala-Gln [cytosol]. Dipeptide transport via ABC system (ala-gln) (EC 3.6.3.23, 3.A.1.5.-), encoded by (peg.2170) or (peg.2171) or (peg.2172) or (peg.2375) or (peg.2376) or (peg.2377) or (peg.2378) or (peg.2379) or (peg.2380) or (peg.2381) or (peg.2851) or (peg.2852) or (peg.3319) or (peg.3320) or (peg.3321) or (peg.3335) or (peg.3579) or (peg.3580).
- S-Dihydroorotate + Ubiquinone-8 -> Orotate + Ubiquinol-8 in the cytosol. dihydoorotic acid dehydrogenase (quinone8) (EC 1.3.3.1, 1.3.5.2), encoded by (peg.1843 and peg.1845) or (peg.1844 and peg.1845).
- H+ [extracellular] + Riboflavin [extracellular] <-> H+ [cytosol] + Riboflavin [cytosol]. riboflavin transport in/out via proton symport, encoded by peg.1988.
- H+ [extracellular] + Nitrite [extracellular] <-> H+ [cytosol] + Nitrite [cytosol]. nitrite transport in via proton symport, encoded by peg.270.
- H2O + ATP -> ADP + Phosphate + H+ in the cytosol. ATP phosphohydrolase (protein-secreting) (EC 3.6.1.3), spontaneous (no gene).
- H+ + 2-isopropyl-3-oxosuccinate -> CO2 + 4MOP in the cytosol. 2-Oxo-4-methyl-3-carboxypentanoate decarboxylation, spontaneous (no gene).
- H2O + 5-Hydroxyisourate -> CO2 + (R)-Allantoin in the cytosol. rxn04132, spontaneous (no gene).
- H2O + 5-Hydroxyisourate -> CO2 + Allantoin in the cytosol. rxn04133, spontaneous (no gene).
- H2O [cytosol] -> H2O [extracellular]. H2Ot5, spontaneous (no gene).
- CO2 [extracellular] <-> CO2 [cytosol]. CO2 transport via diffusion, spontaneous (no gene).
- O2 [extracellular] <-> O2 [cytosol]. O2 transport via diffusion, spontaneous (no gene).
- L-Glutamate5-semialdehyde -> H2O + H+ + 1-Pyrroline-5-carboxylate in the cytosol. L-glutamate 5-semialdehyde dehydratase (spontaneous), spontaneous (no gene).
- H+ + 2-Amino-3-oxo-4-phosphonooxybutyrate -> CO2 + 3-Amino-2-oxopropyl phosphate in the cytosol. rxn05116, spontaneous (no gene).
- L-2-Amino-6-oxopimelate -> H2O + H+ + tetrahydrodipicolinate in the cytosol. rxn03012 (EC 3.5.99.-), spontaneous (no gene).
- 2 H+ + Carbamate <-> CO2 + NH3 in the cytosol. carbamate hydro-lyase (EC 4.2.1.104), spontaneous (no gene).
- H+ + L-2-Amino-acetoacetate -> CO2 + Aminoacetone in the cytosol. L-2-amino-3-oxobutanoate decarboxylation (spontaneous), spontaneous (no gene).
- H+ + 5-Hydroxy-2-oxo-4-ureido-2,5-dihydro-1H-imidazole-5-carboxylate -> CO2 + (R)-Allantoin in the cytosol. rxn04457, spontaneous (no gene).
- H+ + 5-Hydroxy-2-oxo-4-ureido-2,5-dihydro-1H-imidazole-5-carboxylate -> CO2 + Allantoin in the cytosol. rxn04456 (EC 4.1.1.-), spontaneous (no gene).
- 2-Aminoadipate 6-semialdehyde -> H2O + H+ + delta1-Piperideine-6-L-carboxylate in the cytosol. 2-Aminoadipate 6-semialdehyde (EC 1.4.1.18), spontaneous (no gene).
- 2-Oxo-6-aminocaproate -> H2O + H+ + delta1-Piperideine-2-carboxylate in the cytosol. 6-Amino-2-oxohexanoate cyclation, spontaneous (no gene).
- Urea [extracellular] <-> Urea [cytosol]. Urea transport via facilitate diffusion, spontaneous (no gene).
- Cl- [extracellular] <-> Cl- [cytosol]. chlorideion transport out via diffusion, encoded by UNIVERSAL.
- H2O [cytosol] + ATP [cytosol] + Mg_Mg [extracellular] -> ADP [cytosol] + Phosphate [cytosol] + H+ [cytosol] + Mg_Mg [cytosol]. magnesium transport via ABC system (EC 3.6.3.2, 7.2.2.m), encoded by UNIVERSAL.
- H2O [cytosol] + ATP [cytosol] + fe3 [extracellular] -> ADP [cytosol] + Phosphate [cytosol] + H+ [cytosol] + fe3 [cytosol]. Fe3+-ABC transport (EC 3.6.3.30, 7.2.2.e), encoded by UNIVERSAL.
- UDP-glucose + 1,2-Diacyl-sn-glycerol dioctadecanoyl <-> UDP + Monoglucosyl-1,2 distearoylglycerol in the cytosol. stearoyl-UDP-glucosyltransferase (monoglucosyl), encoded by INITIALGAPFILLING.
- UDP-glucose + Monoglucosyl-1,2 distearoylglycerol <-> UDP + Diglucosyl-1,2 distearoylglycerol in the cytosol. stearoyl-UDP-glucosyltransferase (diglucosyl), encoded by INITIALGAPFILLING.
- 24 CDPglycerol + Diglucosyl-1,2 distearoylglycerol <-> 24 CMP + Stearoyllipoteichoic acid (n=24), linked, unsubstituted in the cytosol. stearoyl-lipoteichoic acid synthesis (n=24), linked, unsubstituted (EC 2.7.8.12), encoded by INITIALGAPFILLING.
- 24 UDP-N-acetylglucosamine + Stearoyllipoteichoic acid (n=24), linked, unsubstituted <-> 24 UDP + Stearoyllipoteichoic acid (n=24), linked, N-acetyl-D-glucosamine in the cytosol. stearoyl-lipoteichoic acid synthesis (n=24), linked, N-acetylglucosamine substituted (EC 2.7.8.-), encoded by (peg.2775) or (peg.732).
- 24 UDP-glucose + Stearoyllipoteichoic acid (n=24), linked, unsubstituted <-> 24 UDP + Stearoyllipoteichoic acid (n=24), linked, glucose substituted in the cytosol. stearoyl-lipoteichoic acid synthesis (n=24), linked, glucose substituted (EC 2.4.1.52), encoded by INITIALGAPFILLING.
- UDP-glucose + 1,2-Diisoheptadecanoyl-sn-glycerol <-> UDP + Monoglucosyl-1,2 diisoheptadecanoylglycerol in the cytosol. isoheptadecanoyl-UDP-glucosyltransferase (monoglucosyl), encoded by INITIALGAPFILLING.
- UDP-glucose + Monoglucosyl-1,2 diisoheptadecanoylglycerol <-> UDP + Diglucosyl-1,2 diisoheptadecanoylglycerol in the cytosol. isoheptadecanoyl-UDP-glucosyltransferase (diglucosyl), encoded by INITIALGAPFILLING.
- 24 CDPglycerol + Diglucosyl-1,2 diisoheptadecanoylglycerol <-> 24 CMP + Isoheptadecanoyllipoteichoic acid (n=24), linked, unsubstituted in the cytosol. isoheptadecanoyl-lipoteichoic acid synthesis (n=24), linked, unsubstituted (EC 2.7.8.12), encoded by INITIALGAPFILLING.
- 24 UDP-N-acetylglucosamine + Isoheptadecanoyllipoteichoic acid (n=24), linked, unsubstituted <-> 24 UDP + Isoheptadecanoyllipoteichoic acid (n=24), linked, N-acetyl-D-glucosamine in the cytosol. isoheptadecanoyl-lipoteichoic acid synthesis (n=24), linked, N-acetylglucosamine substituted (EC 2.7.8.-), encoded by (peg.2775) or (peg.732).
- 24 UDP-glucose + Isoheptadecanoyllipoteichoic acid (n=24), linked, unsubstituted <-> 24 UDP + Isoheptadecanoyllipoteichoic acid (n=24), linked, glucose substituted in the cytosol. isoheptadecanoyl-lipoteichoic acid synthesis (n=24), linked, glucose substituted (EC 2.4.1.52), encoded by INITIALGAPFILLING.
- UDP-glucose + 1,2-Dianteisoheptadecanoyl-sn-glycerol <-> UDP + Monoglucosyl-1,2 dianteisoheptadecanoylglycerol in the cytosol. anteisoheptadecanoyl-UDP-glucosyltransferase (monoglucosyl), encoded by INITIALGAPFILLING.
- UDP-glucose + Monoglucosyl-1,2 dianteisoheptadecanoylglycerol <-> UDP + Diglucosyl-1,2 dianteisoheptadecanoylglycerol in the cytosol. anteisoheptadecanoyl-UDP-glucosyltransferase (diglucosyl), encoded by INITIALGAPFILLING.
- 24 CDPglycerol + Diglucosyl-1,2 dianteisoheptadecanoylglycerol <-> 24 CMP + Anteisoheptadecanoyllipoteichoic acid (n=24), linked, unsubstituted in the cytosol. anteisoheptadecanoyl-lipoteichoic acid synthesis (n=24), linked, unsubstituted (EC 2.7.8.12), encoded by INITIALGAPFILLING.
- 24 UDP-N-acetylglucosamine + Anteisoheptadecanoyllipoteichoic acid (n=24), linked, unsubstituted <-> 24 UDP + Anteisoheptadecanoyllipoteichoic acid (n=24), linked, N-acetyl-D-glucosamine in the cytosol. anteisoheptadecanoyl-lipoteichoic acid synthesis (n=24), linked, N-acetylglucosamine substituted (EC 2.7.8.-), encoded by (peg.2775) or (peg.732).
- 24 UDP-glucose + Anteisoheptadecanoyllipoteichoic acid (n=24), linked, unsubstituted <-> 24 UDP + Anteisoheptadecanoyllipoteichoic acid (n=24), linked, glucose substituted in the cytosol. anteisoheptadecanoyl-lipoteichoic acid synthesis (n=24), linked, glucose substituted (EC 2.4.1.52), encoded by INITIALGAPFILLING.
- Chorismate -> Pyruvate + 4-Hydroxybenzoate in the cytosol. chorismate pyruvate-lyase (4-hydroxybenzoate-forming) (EC 4.1.3.40), encoded by GAPFILLING.
- H2O + NAD + Glycolaldehyde <-> NADH + 2 H+ + Glycolate in the cytosol. glycolaldehyde:NAD+ oxidoreductase (EC 1.2.1.21), encoded by GAPFILLING.
- 3 H2O + 7,8-Dihydroneopterin 3'-triphosphate -> 3 Phosphate + 3 H+ + Dihydroneopterin in the cytosol. 2-Amino-4-hydroxy-6-(erythro-1,2,3-trihydroxypropyl) (EC 3.1.3.1), encoded by GAPFILLING.
- NADPH + O2 + 2-Octaprenyl-3-methyl-6-methoxy-1,4-benzoquinone -> H2O + NADP + 2-Octaprenyl-3-methyl-5-hydroxy-6-methoxy-1,4-benzoquinone in the cytosol. 2-Octaprenyl-3-methyl-6-methoxy-1,4-benzoquinone ,NADPH2:oxygen (EC 1.14.13.-), encoded by GAPFILLING.
- H2O [cytosol] + ATP [cytosol] + Ca2+ [extracellular] -> ADP [cytosol] + Phosphate [cytosol] + Ca2+ [cytosol] + H+ [cytosol]. calcium transport via ABC system (EC 3.6.3.-), encoded by GAPFILLING.
- O2 + 2 H+ + CoproporphyrinogenIII <-> 2 H2O + 2 CO2 + ProtoporphyrinogenIX in the cytosol. Coproporphyrinogen:oxygen oxidoreductase(decarboxylating) (EC 1.3.3.3), encoded by peg.1383.
- Zn2+ [cytosol] + H+ [extracellular] + K+ [extracellular] <-> Zn2+ [extracellular] + H+ [cytosol] + K+ [cytosol]. ZN2t4, encoded by peg.2859.
- H2O [cytosol] + ATP [cytosol] + Zn2+ [extracellular] -> ADP [cytosol] + Phosphate [cytosol] + Zn2+ [cytosol] + H+ [cytosol]. Zinc-ABC transport (EC 3.A.1.15.-, 7.2.2.s), encoded by (peg.1346 and peg.1347 and peg.1648) or (peg.1346 and peg.1347 and peg.1649) or (peg.1346 and peg.1347 and peg.3336) or (peg.1346 and peg.1648 and peg.3337) or (peg.1346 and peg.1649 and peg.3337) or (peg.1346 and peg.3336 and peg.3337) or (peg.1347 and peg.1648 and peg.3338) or (peg.1347 and peg.1649 and peg.3338) or (peg.1347 and peg.3336 and peg.3338) or (peg.1648 and peg.3337 and peg.3338) or (peg.1649 and peg.3337 and peg.3338) or (peg.3336 and peg.3337 and peg.3338).
- H2O [cytosol] + ATP [cytosol] + Cu2+ [extracellular] -> ADP [cytosol] + Phosphate [cytosol] + Cu2+ [cytosol] + H+ [cytosol]. Copper transport via ABC system, encoded by (peg.1867) or (peg.336) or (peg.3490) or (peg.3491) or (peg.3492) or (peg.3498).
- H2O [cytosol] + ATP [cytosol] + Cu2+ [cytosol] -> ADP [cytosol] + Phosphate [cytosol] + Cu2+ [extracellular] + H+ [cytosol]. Copper export via ATPase (EC 3.6.3.-, 3.6.3.4, 3.A.3.-.-), encoded by (peg.1867) or (peg.336) or (peg.3490) or (peg.3491) or (peg.3492) or (peg.3498).